protein (wtscott31/megasphaera-mjr8396c-gem): ARGSYN-SUCC-PWY
Organism: Bifidobacterium adolescentis
5 reactions and 5 genes.

1. hydrogen-carbonate:L-glutamine amido-ligase (ADP-forming, carbamate-phosphorylating), EC 6.3.5.5
   H2O + 2 ATP + L-Glutamine + H2CO3 → Phosphate + 2 H+ + 2 ADP + L-Glutamate + Carbamoylphosphate  (cytosol)
   Genes: WP_003808613.1 and WP_038444281.1

2. N2-succinyl-L-ornithine:2-oxoglutarate 5-aminotransferase, EC 2.6.1.81
   2-Oxoglutarate + N2-Succinyl-L-ornithine ⇌ L-Glutamate + N-Succinyl-L-glutamate 5-semialdehyde  (cytosol)
   Genes: WP_033499814.1

3. L-Citrulline:L-aspartate ligase (AMP-forming), EC 6.3.4.5
   ATP + L-Aspartate + Citrulline → PPi + 2 H+ + AMP + L-Argininosuccinate  (cytosol)
   Genes: WP_011743278.1

4. 2-(Nomega-L-arginino)succinate arginine-lyase (fumarate-forming), EC 4.3.2.1
   L-Argininosuccinate ⇌ Fumarate + L-Arginine  (cytosol)
   Genes: WP_035010903.1

5. rxn07456, EC 6.3.5.5
   2 ATP + NH3 + H2CO3 → Phosphate + 2 H+ + 2 ADP + Carbamoylphosphate  (cytosol)
   Genes: WP_003808613.1 and WP_038444281.1

Genes: WP_003808613.1, WP_038444281.1, WP_035010903.1, WP_011743278.1, WP_033499814.1